# Cardiolipin Biosynthesis CL(i-12:0/i-15:0/18:2(9Z,11Z)/a-15:0) (SMP0052034, PW052942)

Organism: Homo sapiens
Category: Disease

## Description
Cardiolipin (CL) is an important component of the inner mitochondrial membrane where it constitutes about 20% of the total lipid composition. It is essential for the optimal function of numerous enzymes that are involved in mitochondrial energy metabolism. (Wikipedia) Cardiolipin biosynthesis occurs mainly in the mitochondria, but there also exists an alternative synthesis route for CDP-diacylglycerol that takes place in the endoplasmic reticulum. This second route may supplement this pathway. All membrane-localized enzymes are coloured dark green in the image. First, dihydroxyacetone phosphate (or glycerone phosphate) from glycolysis is used by the cytosolic enzyme glycerol-3-phosphate dehydrogenase [NAD(+)] to synthesize sn-glycerol 3-phosphate. Second, the mitochondrial outer membrane enzyme glycerol-3-phosphate acyltransferase esterifies an acyl-group to the sn-1 position of sn-glycerol 3-phosphate to form 1-acyl-sn-glycerol 3-phosphate (lysophosphatidic acid or LPA). Third, the enzyme 1-acyl-sn-glycerol-3-phosphate acyltransferase converts LPA into phosphatidic acid (PA or 1,2-diacyl-sn-glycerol 3-phosphate) by esterifying an acyl-group to the sn-2 position of the glycerol backbone. PA is then transferred to the inner mitochondrial membrane to continue cardiolipin synthesis. Fourth, magnesium-dependent phosphatidate cytidylyltransferase catalyzes the conversion of PA into CDP-diacylglycerol. Fifth, CDP-diacylglycerol--glycerol-3-phosphate 3-phosphatidyltransferase synthesizes phosphatidylglycerophosphate (PGP). Sixth, phosphatidylglycerophosphatase and protein-tyrosine phosphatase dephosphorylates PGP to form phosphatidylglycerol (PG). Last, cardiolipin synthase catalyzes the synthesis of cardiolipin by transferring a phosphatidyl group from a second CDP-diacylglycerol to PG. It requires a divalent metal cation cofactor. Newly synthesized cardiolipins undergo remodeling, a process carried out by the enzyme tafazzin. A mutated tafazzin gene disrupts this post-synthetic remodeling and causes Barth syndrome (BTHS), an X-linked human disease (PMID: 16973164). BTHS patients seem to lack acyl specificity and consequently, many potential cardiolipin species can exist (PMID: 16226238).

## Proteins
Phosphatidate cytidylyltransferase 2 (CDS2, O95674); Cardiolipin synthase (CRLS1, Q9UJA2); CDP-diacylglycerol--glycerol-3-phosphate 3-phosphatidyltransferase, mitochondrial (PGS1, Q32NB8); Glycerol-3-phosphate acyltransferase 1, mitochondrial (GPAM, Q9HCL2); Glycerol-3-phosphate dehydrogenase [NAD(+)], cytoplasmic (GPD1, P21695); Phosphatidylglycerophosphatase and protein-tyrosine phosphatase 1 (PTPMT1, Q8WUK0); 1-acyl-sn-glycerol-3-phosphate acyltransferase epsilon (AGPAT5, Q9NUQ2)

## Metabolites
CDP-DG(18:2(9Z,11Z)/a-15:0); CDP-DG(i-12:0/i-15:0); CL(i-12:0/i-15:0/18:2(9Z,11Z)/a-15:0); Coenzyme A; Cytidine monophosphate; Cytidine triphosphate; Dihydroxyacetone phosphate; Glycerol 3-phosphate; Hydrogen Ion; Isododecanoyl-CoA; Isopentadecanoyl-CoA; LPA(i-12:0/0:0); NAD; NADH; PA(i-12:0/i-15:0); PG(i-12:0/i-15:0); PGP(i-12:0/i-15:0); Phosphate; Pyrophosphate; Water

## Reactions
1. NADH + Dihydroxyacetone phosphate + Hydrogen Ion => NAD + Glycerol 3-phosphate; enzyme: Glycerol-3-phosphate dehydrogenase [NAD(+)], cytoplasmic (GPD1)
2. Isododecanoyl-CoA + Glycerol 3-phosphate => Coenzyme A + LPA(i-12:0/0:0); enzyme: Glycerol-3-phosphate acyltransferase 1, mitochondrial (GPAM)
3. LPA(i-12:0/0:0) + Isopentadecanoyl-CoA => Coenzyme A + PA(i-12:0/i-15:0); enzyme: 1-acyl-sn-glycerol-3-phosphate acyltransferase epsilon (AGPAT5)
4. Cytidine triphosphate + PA(i-12:0/i-15:0) => Pyrophosphate + CDP-DG(i-12:0/i-15:0); enzyme: Phosphatidate cytidylyltransferase 2 (CDS2); EC 2.7.7.41
5. Glycerol 3-phosphate + CDP-DG(i-12:0/i-15:0) => PGP(i-12:0/i-15:0) + Cytidine monophosphate; enzyme: CDP-diacylglycerol--glycerol-3-phosphate 3-phosphatidyltransferase, mitochondrial (PGS1); EC 2.7.8.5
6. PGP(i-12:0/i-15:0) + Water => PG(i-12:0/i-15:0) + Phosphate; enzyme: Phosphatidylglycerophosphatase and protein-tyrosine phosphatase 1 (PTPMT1)
7. PG(i-12:0/i-15:0) + CDP-DG(18:2(9Z,11Z)/a-15:0) => Cytidine monophosphate + CL(i-12:0/i-15:0/18:2(9Z,11Z)/a-15:0); enzyme: Cardiolipin synthase (CRLS1)

## Linked pathways
Glycolysis via Dihydroxyacetone phosphate

## References
PMID 16678169, PMID 21173190, PMID 22409430, PMID 18238778, PMID 16460752, PMID 24549054, PMID 7772607, PMID 14702039, PMID 17974005